One subsystem of 495.31 (emmamglass/PATHGENN), a genome-scale metabolic model of Neisseria elongata: 17 reactions and 11 genes.
The model file names no subsystems; reactions are grouped by the subsystem or pathway that their identifiers have in BiGG, VMH, KEGG or MetaCyc, so a group may be only a fragment of its pathway.
Identifiers like nei:BG910_00260 are KEGG genes, often of other species, which seem to stand in for this genome's matching genes.

- L-Valine + Pyruvate <=> 3-Methyl-2-oxobutanoate + L-Alanine in the cytosol. Valine--Pyruvate Aminotransferase (EC 2.6.1.66), encoded by nei:BG910_00260 or nel:NELON_07820.
- Acetyl-CoA + H2O + 3-Methyl-2-oxobutanoate => 2-Isopropylmalate + CoA + H+ in the cytosol. 2-Isopropylmalate Synthase (EC 2.3.3.13, 4.1.3.12), encoded by nel:NELON_03140.
- 2-Isopropylmalate <=> H2O + 2-Isopropylmaleate in the cytosol. Isopropylmalate Isomerase (EC 4.2.1.33), encoded by nsf:FAH66_03850 or nel:NELON_05475.
- 3-Isopropylmalate <=> 2-Isopropylmaleate + H2O in the cytosol. Isopropylmalate Isomerase (EC 4.2.1.33), encoded by nsf:FAH66_03850 or nel:NELON_05475.
- D-Citramalate <=> H2O + Citraconate in the cytosol. (R)-2-Methylmalate Hydro-Lyase (EC 4.2.1.35), encoded by nsf:FAH66_03850 or nel:NELON_05475.
- Citraconate + H2O <=> D-erythro-3-Methylmalate in the cytosol. 2-methylmaleate hydratase, encoded by nsf:FAH66_03850 or nel:NELON_05475.
- NAD + D-erythro-3-Methylmalate => NADH + CO2 + 2-Oxobutyrate in the cytosol. (2R,3S)-3-methylmalate:NAD+ oxidoreductase (EC 1.1.1.85), encoded by nel:NELON_03895.
- Pyruvate + H+ + 2-Oxobutyrate <=> CO2 + 2-Aceto-2-hydroxybutanoate in the cytosol. Acetolactate Synthase (EC 2.2.1.6), encoded by rub:GBA63_11955 or nel:NELON_03555 or nel:NELON_03560.
- 2-Aceto-2-hydroxybutanoate <=> (R)-3-Hydroxy-3-methyl-2-oxopentanoate in the cytosol. (S)-2-Aceto-2-hydroxybutanoate:NADP+ oxidoreductase (isomerizing) (EC 1.1.1.86, 5.4.99.3), encoded by nel:NELON_03545.
- 2,3-Dihydroxy-3-methylvalerate + NADP <=> NADPH + H+ + (R)-3-Hydroxy-3-methyl-2-oxopentanoate in the cytosol. (R)-2,3-Dihydroxy-3-methylpentanoate:NADP+ oxidoreductase (EC 1.1.1.86), encoded by nel:NELON_03545.
- 2 Pyruvate + H+ => CO2 + (2S)-2-hydroxy-2-methyl-3-oxobutanoate in the cytosol. (S)-2-acetolactate pyruvate-lyase (carboxylating) (EC 2.2.1.6, 4.1.3.18), encoded by rub:GBA63_11955 or nel:NELON_03555 or nel:NELON_03560.
- NADPH + H+ + (2S)-2-hydroxy-2-methyl-3-oxobutanoate <=> (2R)-2,3-dihydroxy-3-methylbutanoate + NADP in the cytosol. (R)-2,3-Dihydroxy-3-methylbutanoate:NADP+ oxidoreductase (isomerizing) (EC 1.1.1.86), encoded by nel:NELON_03545.
- (2R)-2,3-dihydroxy-3-methylbutanoate => H2O + 3-Methyl-2-oxobutanoate in the cytosol. (R)-2,3-Dihydroxy-3-methylbutanoate hydro-lyase (EC 4.2.1.9), encoded by nsi:A6J88_08395.
- (2S)-2-hydroxy-2-methyl-3-oxobutanoate <=> 2-Oxo-3-hydroxyisovalerate in the cytosol. (S)-2-Acetolactate methylmutase (EC 1.1.1.86, 5.4.99.3), encoded by nel:NELON_03545.
- NADP + 2,3-Dihydroxy-isovalerate <=> NADPH + H+ + 2-Oxo-3-hydroxyisovalerate in the cytosol. (R)-2,3-Dihydroxy-3-methylbutanoate:NADP+ oxidoreductase (EC 1.1.1.86), encoded by nel:NELON_03545.
- NAD + 3-Isopropylmalate <=> 2-isopropyl-3-oxosuccinate + NADH + H+ in the cytosol. (2R,3S)-3-isopropylmalate:NAD+ oxidoreductase (EC 1.1.1.85), encoded by nel:NELON_03895.
- 2,3-Dihydroxy-3-methylvalerate => H2O + 3MOP in the cytosol. Dihydroxy-Acid Dehydratase (EC 4.2.1.9), encoded by nsi:A6J88_08395.

Subsystem: Valine, leucine and isoleucine biosynthesis